Biosynthesis of secondary metabolites - Burkholderia cepacia ATCC 25416 (part 2 of 3)
KEGG pathway bcep01110
Organism: Burkholderia cepacia ATCC 25416 (Prokaryotes > Bacteria > Betaproteobacteria > Burkholderia)
Genes are placed on KEGG's reference pathway by orthology. The organism may not use every step.

C5 isoprenoid biosynthesis, non-mevalonate pathway (module M00096, partly present)
Step 7: 1-Hydroxy-2-methyl-2-butenyl 4-diphosphate <=> Isopentenyl diphosphate. 1-Hydroxy-2-methyl-2-butenyl 4-diphosphate + 2 Reduced ferredoxin + 2 H+ <=> Isopentenyl diphosphate + 2 Oxidized ferredoxin + H2O (R05884, EC 1.17.7.4). Catalysed by 4-hydroxy-3-methylbut-2-en-1-yl diphosphate reductase: ispH (APZ15_00410), APZ15_24210.
Step 8: Isopentenyl diphosphate <=> Dimethylallyl diphosphate. Reaction R01123. No gene is listed for this step.

Lysine biosynthesis, DAP aminotransferase pathway, aspartate => lysine (module M00527, partly present)
Step 1: L-Aspartate <=> 4-Phospho-L-aspartate. Reaction R00480 (APZ15_15370), as in step 1 of module M00018.
Step 2: 4-Phospho-L-aspartate <=> L-Aspartate 4-semialdehyde. Reaction R02291 (APZ15_19490), as in step 2 of module M00018.
Step 3: L-Aspartate 4-semialdehyde <=> (2S,4S)-4-Hydroxy-2,3,4,5-tetrahydrodipicolinate. L-Aspartate 4-semialdehyde + Pyruvate <=> (2S,4S)-4-Hydroxy-2,3,4,5-tetrahydrodipicolinate + H2O (R10147, EC 4.3.3.7). Catalysed by 4-hydroxy-tetrahydrodipicolinate synthase: APZ15_02645, APZ15_15720, APZ15_24430, APZ15_33620, APZ15_37835.
Step 4: (2S,4S)-4-Hydroxy-2,3,4,5-tetrahydrodipicolinate <=> 2,3,4,5-Tetrahydrodipicolinate. 2,3,4,5-Tetrahydrodipicolinate + NAD+ + H2O <=> (2S,4S)-4-Hydroxy-2,3,4,5-tetrahydrodipicolinate + NADH + H+ (R04198, EC 1.17.1.8). Catalysed by 4-hydroxy-tetrahydrodipicolinate reductase: APZ15_06830, APZ15_28890. Alternatively: 2,3,4,5-Tetrahydrodipicolinate + NADP+ + H2O <=> (2S,4S)-4-Hydroxy-2,3,4,5-tetrahydrodipicolinate + NADPH + H+ (R04199, EC 1.17.1.8). Catalysed by 4-hydroxy-tetrahydrodipicolinate reductase: APZ15_06830, APZ15_28890.
Step 5: 2,3,4,5-Tetrahydrodipicolinate <=> LL-2,6-Diaminoheptanedioate. Reaction R07613. No gene is listed for this step.
Step 6: LL-2,6-Diaminoheptanedioate <=> meso-2,6-Diaminoheptanedioate (R02735, EC 5.1.1.7). Catalysed by diaminopimelate epimerase: APZ15_03330, APZ15_24375.
Step 7: meso-2,6-Diaminoheptanedioate <=> L-Lysine. meso-2,6-Diaminoheptanedioate <=> L-Lysine + CO2 (R00451, EC 4.1.1.20). Catalysed by diaminopimelate decarboxylase: APZ15_28575, APZ15_34325.

Ornithine-ammonia cycle (module M00978, partly present)
Step 1: Ammonia <=> L-Glutamine. ATP + L-Glutamate + Ammonia <=> ADP + Orthophosphate + L-Glutamine (R00253, EC 6.3.1.2). Catalysed by glutamine synthetase: APZ15_02870, glnA (APZ15_15990), APZ15_16065, APZ15_28450.
Step 2: L-Glutamine <=> Carbamoyl phosphate. 2 ATP + L-Glutamine + HCO3- + H2O <=> 2 ADP + Orthophosphate + L-Glutamate + Carbamoyl phosphate (R00575, EC 6.3.5.5). Catalysed by carbamoyl-phosphate synthase large subunit: carB (APZ15_10165); carbamoyl-phosphate synthase small subunit: APZ15_10155.
Step 3: Carbamoyl phosphate <=> L-Citrulline. Carbamoyl phosphate + L-Ornithine <=> Orthophosphate + L-Citrulline (R01398, EC 2.1.3.3). Catalysed by ornithine carbamoyltransferase: APZ15_00680.
Step 4: L-Citrulline <=> N-(L-Arginino)succinate. ATP + L-Citrulline + L-Aspartate <=> AMP + Diphosphate + N-(L-Arginino)succinate (R01954, EC 6.3.4.5). Catalysed by argininosuccinate synthase: APZ15_20675.
Step 5: N-(L-Arginino)succinate <=> L-Arginine. N-(L-Arginino)succinate <=> Fumarate + L-Arginine (R01086, EC 4.3.2.1). Catalysed by argininosuccinate lyase: APZ15_17440.
Step 6: L-Arginine <=> CO2 + Ammonia. Reaction R13308. No gene is listed for this step.

Trehalose biosynthesis, D-glucose-1P => trehalose (module M00565, partly present)
Step 1: D-Glucose 1-phosphate <=> ADP-glucose. Reaction R00948. No gene is listed for this step.
Step 2: ADP-glucose <=> Amylose. Reaction R02421. No gene is listed for this step.
Step 3: Amylose <=> Starch (R02110, EC 2.4.1.18). Catalysed by 1,4-alpha-glucan branching enzyme: APZ15_36455.
Step 4: Starch <=> Maltodextrin. Starch + n H2O <=> (n+1) Maltodextrin (R11261, EC 3.2.1.68). Catalysed by isoamylase: APZ15_36460.
Step 5: Maltodextrin <=> 1-alpha-D-[(1->4)-alpha-D-Glucosyl](n-1)-alpha-D-glucopyranoside (R01824, EC 5.4.99.15). Catalysed by (1->4)-alpha-D-glucan 1-alpha-D-glucosylmutase: APZ15_36475.
Step 6: 1-alpha-D-[(1->4)-alpha-D-Glucosyl](n-1)-alpha-D-glucopyranoside <=> alpha,alpha-Trehalose. 1-alpha-D-[(1->4)-alpha-D-Glucosyl](n-1)-alpha-D-glucopyranoside + H2O <=> alpha,alpha-Trehalose + Maltodextrin (R11256, EC 3.2.1.141). Catalysed by maltooligosyltrehalose trehalohydrolase: APZ15_36465.

C10-C20 isoprenoid biosynthesis, bacteria (module M00364, partly present)
Step 1: Dimethylallyl diphosphate + Isopentenyl diphosphate <=> Geranyl diphosphate. Dimethylallyl diphosphate + Isopentenyl diphosphate <=> Diphosphate + Geranyl diphosphate (R01658, EC 2.5.1.1). Catalysed by farnesyl diphosphate synthase: APZ15_19875.
Step 2: Geranyl diphosphate + Isopentenyl diphosphate <=> trans,trans-Farnesyl diphosphate. Geranyl diphosphate + Isopentenyl diphosphate <=> Diphosphate + trans,trans-Farnesyl diphosphate (R02003, EC 2.5.1.10). Catalysed by farnesyl diphosphate synthase: APZ15_19875.
Step 3: trans,trans-Farnesyl diphosphate + Isopentenyl diphosphate <=> Geranylgeranyl diphosphate. Reaction R02061. No gene is listed for this step.

Grixazone biosynthesis, aspartate 4-semialdehyde => grixazone B (module M00905, partly present)
Step 1: L-Aspartate 4-semialdehyde => 2-Amino-4,5-dihydroxy-6-oxo-7-(phosphooxy)heptanoate. 2-Amino-4,5-dihydroxy-6-oxo-7-(phosphooxy)heptanoate <=> Glycerone phosphate + L-Aspartate 4-semialdehyde (R10673, EC 4.1.2.56). Catalysed by 2-amino-4,5-dihydroxy-6-oxo-7-(phosphooxy)heptanoate synthase: APZ15_32405, APZ15_37520.
Step 2: 2-Amino-4,5-dihydroxy-6-oxo-7-(phosphooxy)heptanoate <=> 3-Amino-4-hydroxybenzoate. 2-Amino-4,5-dihydroxy-6-oxo-7-(phosphooxy)heptanoate <=> 3-Amino-4-hydroxybenzoate + Orthophosphate + 2 H2O (R10469, EC 4.1.99.20). Catalysed by 3-amino-4-hydroxybenzoic acid synthase: APZ15_37510.
Step 3: 3-Amino-4-hydroxybenzoate <=> Grixazone B. Reaction R10720. No gene is listed for this step.

Further reactions
* trans,trans-Farnesyl diphosphate <=> Presqualene diphosphate. 2 trans,trans-Farnesyl diphosphate <=> Diphosphate + Presqualene diphosphate (R00702, EC 2.5.1.21). Catalysed by farnesyl-diphosphate farnesyltransferase: APZ15_17670.
* Presqualene diphosphate <=> Squalene. Presqualene diphosphate + NADPH + H+ <=> Diphosphate + Squalene + NADP+ (R02872, EC 2.5.1.21). Catalysed by farnesyl-diphosphate farnesyltransferase: APZ15_17670.
* 3-Oxo-OPC8-CoA <=> OPC6-CoA. OPC6-CoA + Acetyl-CoA <=> CoA + 3-Oxo-OPC8-CoA (R07891, EC 2.3.1.16). Catalysed by acetyl-CoA acyltransferase: APZ15_14465, APZ15_31065, APZ15_31095, APZ15_01455, APZ15_32915.
* 3-Oxo-OPC6-CoA <=> OPC4-CoA. OPC4-CoA + Acetyl-CoA <=> CoA + 3-Oxo-OPC6-CoA (R07895, EC 2.3.1.16). Catalysed by acetyl-CoA acyltransferase: APZ15_14465, APZ15_31065, APZ15_31095, APZ15_01455, APZ15_32915.
* 3-Oxo-OPC4-CoA <=> (+)-7-Isojasmonic acid CoA. (+)-7-Isojasmonic acid CoA + Acetyl-CoA <=> CoA + 3-Oxo-OPC4-CoA (R07899, EC 2.3.1.16). Catalysed by acetyl-CoA acyltransferase: APZ15_14465, APZ15_31065, APZ15_31095, APZ15_01455, APZ15_32915.
* Geranylgeranyl diphosphate <=> Prephytoene diphosphate. 2 Geranylgeranyl diphosphate <=> Diphosphate + Prephytoene diphosphate (R02065, EC 2.5.1.32). Catalysed by 15-cis-phytoene synthase: APZ15_14635.
* Prephytoene diphosphate <=> 15-cis-Phytoene. Prephytoene diphosphate <=> Diphosphate + 15-cis-Phytoene (R04218, EC 2.5.1.32). Catalysed by 15-cis-phytoene synthase: APZ15_14635.
* Acetyl-CoA <=> Acetoacetyl-CoA. 2 Acetyl-CoA <=> CoA + Acetoacetyl-CoA (R00238, EC 2.3.1.16, 2.3.1.9). Catalysed by acetyl-CoA C-acetyltransferase: APZ15_01725, APZ15_13900, APZ15_14465, APZ15_31065, APZ15_31095, APZ15_33065, APZ15_37385; acetyl-CoA acyltransferase: APZ15_14465, APZ15_31065, APZ15_31095, APZ15_01455, APZ15_32915.
* trans-Anhydromevalonate 5-phosphate <=> Isopentenyl phosphate. trans-Anhydromevalonate 5-phosphate <=> Isopentenyl phosphate + CO2 (R12895, EC 4.1.1.126). Catalysed by flavin prenyltransferase: APZ15_06095.
* Chorismate <=> Isochorismate (R01717, EC 5.4.4.2). Catalysed by salicylate biosynthesis isochorismate synthase: APZ15_27885.
* Demethylmenaquinol <=> Menaquinol. Demethylmenaquinol + S-Adenosyl-L-methionine <=> Menaquinol + S-Adenosyl-L-homocysteine (R09736, EC 2.1.1.163). Catalysed by demethylmenaquinone methyltransferase / 2-methoxy-6-polyprenyl-1,4-benzoquinol methylase: APZ15_01520.
* D-Fructose 6-phosphate <=> D-Mannose 6-phosphate. D-Mannose 6-phosphate <=> D-Fructose 6-phosphate (R00772, EC 5.3.1.8). Catalysed by mannose-1-phosphate guanylyltransferase / mannose-6-phosphate isomerase: cpsB (APZ15_08110), APZ15_17970, cpsB (APZ15_20165).
* D-Mannose 6-phosphate <=> D-Mannose 1-phosphate (R01818, EC 5.4.2.8). Catalysed by phosphomannomutase / phosphoglucomutase: APZ15_08165.
* D-Mannose 1-phosphate <=> GDP-mannose. GTP + D-Mannose 1-phosphate <=> Diphosphate + GDP-mannose (R00885, EC 2.7.7.13). Catalysed by mannose-1-phosphate guanylyltransferase / mannose-6-phosphate isomerase: cpsB, APZ15_17970.
* L-Galactose <=> L-Galactono-1,4-lactone. L-Galactose + NAD+ <=> L-Galactono-1,4-lactone + NADH + H+ (R07675, EC 1.1.1.122). Catalysed by D-threo-aldose 1-dehydrogenase: APZ15_33875, APZ15_33890, APZ15_34700.
* Tetracycline <=> Chlortetracycline. Tetracycline + FADH2 + Cl- + Oxygen + H+ <=> Chlortetracycline + FAD + 2 H2O (R11478, EC 1.14.19.49). Catalysed by tetracycline 7-halogenase / FADH2 O2-dependent halogenase: APZ15_34530.
* Uroporphyrinogen III <=> Precorrin 2. 2 S-Adenosyl-L-methionine + Uroporphyrinogen III <=> 2 S-Adenosyl-L-homocysteine + Precorrin 2 (R03194, EC 2.1.1.107). Catalysed by uroporphyrin-III C-methyltransferase: APZ15_00185, APZ15_12850, APZ15_30565; uroporphyrinogen III methyltransferase / synthase: APZ15_17415.
* Anthranilate <=> Anthraniloyl-CoA. ATP + Anthranilate + CoA <=> AMP + Diphosphate + Anthraniloyl-CoA (R00982, EC 6.2.1.32). Catalysed by 2-aminobenzoate-CoA ligase: APZ15_37345.
* Anthraniloyl-CoA <=> 2-Methylquinolin-4-ol. Anthraniloyl-CoA + 2 Malonyl-CoA <=> 2-Methylquinolin-4-ol + 3 CO2 + 3 CoA (R12049, EC 2.3.1.-). Catalysed by acyl carrier protein: APZ15_01660, APZ15_09325.
* Indoleglycerol phosphate <=> Indole. Indoleglycerol phosphate <=> Indole + D-Glyceraldehyde 3-phosphate (R02340, EC 4.2.1.20). Catalysed by tryptophan synthase alpha chain: APZ15_19455; tryptophan synthase beta chain: APZ15_19465.
* L-Methionine <=> S-Adenosyl-L-methionine. Orthophosphate + Diphosphate + S-Adenosyl-L-methionine <=> ATP + L-Methionine + H2O (R00177, EC 2.5.1.6). Catalysed by S-adenosylmethionine synthetase: APZ15_03315.
* (2-Aminobenzoyl)acetyl-CoA <=> (2-Aminobenzoyl)acetate. (2-Aminobenzoyl)acetyl-CoA + H2O <=> (2-Aminobenzoyl)acetate + CoA (R11542, EC 3.1.2.32). Catalysed by 2-aminobenzoylacetyl-CoA thioesterase: APZ15_37365.
* L-4-Hydroxyphenylglycine + L-Arginine + L-Serine <=> Nocardicin G. 5 ATP + 3 L-4-Hydroxyphenylglycine + L-Arginine + L-Serine + H2O <=> 5 AMP + 5 Diphosphate + Nocardicin G + L-4-Hydroxyphenylglycyl-L-arginine (R10880). Catalysed by MbtH protein: APZ15_12735.
* Phosphoenolpyruvate <=> 3-Phosphonopyruvate (R00661, EC 5.4.2.9). Catalysed by phosphoenolpyruvate phosphomutase: APZ15_18450.
* 3-Phosphonopyruvate <=> Phosphonoacetaldehyde. 3-Phosphonopyruvate <=> Phosphonoacetaldehyde + CO2 (R04053, EC 4.1.1.82). Catalysed by phosphonopyruvate decarboxylase: APZ15_18455.
* N6-Hydroxy-L-lysine <=> N6-Acetyl-N6-hydroxy-L-lysine. Acetyl-CoA + N6-Hydroxy-L-lysine <=> CoA + N6-Acetyl-N6-hydroxy-L-lysine (R03168, EC 2.3.1.102). Catalysed by acetyl CoA:N6-hydroxylysine acetyl transferase: APZ15_12780, APZ15_12800.
* Prephenate <=> L-Arogenate. Oxaloacetate + L-Arogenate <=> L-Aspartate + Prephenate (R01731, EC 2.6.1.57). Catalysed by aromatic-amino-acid transaminase: APZ15_16370, APZ15_32055.
* L-Arogenate <=> L-Phenylalanine. L-Arogenate <=> L-Phenylalanine + H2O + CO2 (R00691, EC 4.2.1.51, 4.2.1.91). Catalysed by cyclohexadienyl dehydratase: APZ15_04475; chorismate mutase / prephenate dehydratase: APZ15_08915, APZ15_32805.
* 3-Dehydroshikimate <=> 3,4-Dihydroxybenzoate. 3-Dehydroshikimate <=> 3,4-Dihydroxybenzoate + H2O (R01627, EC 4.2.1.118). Catalysed by 3-dehydroshikimate dehydratase: APZ15_23070.
* L-Glutamate + L-Cysteine => gamma-L-Glutamyl-L-cysteine. ATP + L-Glutamate + L-Cysteine <=> ADP + Orthophosphate + gamma-L-Glutamyl-L-cysteine (R00894, EC 6.3.2.2). Catalysed by glutamate---cysteine ligase: APZ15_02200, APZ15_03755, APZ15_13280, APZ15_22025.
* L-Histidine => Hercynine. L-Histidine + 3 S-Adenosyl-L-methionine + H+ <=> Hercynine + 3 S-Adenosyl-L-homocysteine (R01169, EC 2.1.1.44). Catalysed by L-histidine Nalpha-methyltransferase: APZ15_04060.
* trans,trans-Farnesyl diphosphate <=> di-trans,poly-cis-Undecaprenyl diphosphate. trans,trans-Farnesyl diphosphate + 8 Isopentenyl diphosphate <=> di-trans,poly-cis-Undecaprenyl diphosphate + 8 Diphosphate (R06447, EC 2.5.1.31). Catalysed by undecaprenyl diphosphate synthase: APZ15_15045.
* trans,trans-Farnesyl diphosphate <=> all-trans-Octaprenyl diphosphate. trans,trans-Farnesyl diphosphate + 5 Isopentenyl diphosphate <=> all-trans-Octaprenyl diphosphate + 5 Diphosphate (R09248, EC 2.5.1.90). Catalysed by octaprenyl-diphosphate synthase: APZ15_06470.
* S-Farnesyl protein <=> Protein C-terminal S-farnesyl-L-cysteine. S-Farnesyl protein + H2O <=> Protein C-terminal S-farnesyl-L-cysteine + Peptide (R09845, EC 3.4.24.84). Catalysed by STE24 endopeptidase: APZ15_09090.
* Acyl-carrier protein + Malonyl-CoA <=> Malonyl-[acyl-carrier protein]. Malonyl-CoA + Acyl-carrier protein <=> CoA + Malonyl-[acyl-carrier protein] (R01626, EC 2.3.1.39). Catalysed by [acyl-carrier-protein] S-malonyltransferase: APZ15_09315, APZ15_10085.
* Acetyl-CoA <=> Malonyl-CoA. ATP + Acetyl-CoA + HCO3- <=> ADP + Orthophosphate + Malonyl-CoA (R00742, EC 6.4.1.2). Catalysed by acetyl-CoA carboxylase, biotin carboxylase subunit: APZ15_02570, APZ15_06580; acetyl-CoA carboxylase carboxyl transferase subunit alpha: APZ15_15380; acetyl-CoA carboxylase carboxyl transferase subunit beta: APZ15_19450; acetyl-CoA carboxylase biotin carboxyl carrier protein: APZ15_02565, APZ15_06585.
* Acetaldehyde <=> Acetate. Acetaldehyde + NAD+ + H2O <=> Acetate + NADH + H+ (R00710, EC 1.2.1.3). Catalysed by aldehyde dehydrogenase (NAD+): APZ15_13655, APZ15_17385, APZ15_23675, APZ15_27040, APZ15_33755, APZ15_34880, APZ15_38300.
* Acetate <=> Acetyl-CoA. ATP + Acetate + CoA <=> AMP + Diphosphate + Acetyl-CoA (R00235, EC 6.2.1.1). Catalysed by acetyl-CoA synthetase: APZ15_10295, APZ15_16275, APZ15_22245, APZ15_28140, APZ15_33075.
* Propanoyl-CoA + Acetyl-CoA <=> 2-Methylacetoacetyl-CoA. Propanoyl-CoA + Acetyl-CoA <=> CoA + 2-Methylacetoacetyl-CoA (R00927, EC 2.3.1.16). Catalysed by acetyl-CoA acyltransferase: APZ15_14465, APZ15_31065, APZ15_31095, APZ15_01455, APZ15_32915.
* cis-beta-D-Glucosyl-2-hydroxycinnamate <=> cis-2-Hydroxycinnamate. cis-beta-D-Glucosyl-2-hydroxycinnamate + H2O <=> cis-2-Hydroxycinnamate + D-Glucose (R04998, EC 3.2.1.21). Catalysed by beta-glucosidase: APZ15_17365, APZ15_18030.
* Acetaldehyde <=> Acetate. Acetaldehyde + NADP+ + H2O <=> Acetate + NADPH + H+ (R00711, EC 1.2.1.-). Catalysed by aldehyde dehydrogenase: APZ15_04605.
* Malonyl-CoA <=> Dodecanoyl-[acyl-carrier protein]. Malonyl-CoA + Acetyl-CoA <=> Dodecanoyl-[acyl-carrier protein] (R11671). Catalysed by 3-oxoacyl-[acyl-carrier protein] reductase: APZ15_00310, APZ15_01655, fabG (APZ15_09320), APZ15_10925, APZ15_16805, APZ15_17190, fabG (APZ15_17390), APZ15_21260, APZ15_28880, APZ15_35820; enoyl-[acyl-carrier protein] reductase I: APZ15_21870; [acyl-carrier-protein] S-malonyltransferase: APZ15_09315, APZ15_10085.
* Pyruvate <=> Phosphoenolpyruvate. ATP + Pyruvate + H2O <=> AMP + Phosphoenolpyruvate + Orthophosphate (R00199, EC 2.7.9.2). Catalysed by pyruvate, water dikinase: APZ15_14980.
* Pyruvate <=> Phosphoenolpyruvate. ATP + Pyruvate <=> ADP + Phosphoenolpyruvate (R00200, EC 2.7.1.40). Catalysed by pyruvate kinase: APZ15_01035.
* Pyruvate <=> Acetyl-CoA. Pyruvate + CoA + NAD+ <=> Acetyl-CoA + CO2 + NADH + H+ (R00209, EC 1.2.1.104). Catalysed by pyruvate dehydrogenase E1 component: aceE (APZ15_15925), APZ15_26395, aceE (APZ15_29220), APZ15_37895; dihydrolipoyl dehydrogenase: APZ15_09900, APZ15_11385, APZ15_15915, APZ15_37905; pyruvate dehydrogenase E2 component (dihydrolipoyllysine-residue acetyltransferase): APZ15_14140, APZ15_15920.
* Oxaloacetate <=> Phosphoenolpyruvate. GTP + Oxaloacetate <=> GDP + Phosphoenolpyruvate + CO2 (R00431, EC 4.1.1.32). Catalysed by phosphoenolpyruvate carboxykinase (GTP): APZ15_31380.
* Oxaloacetate <=> Phosphoenolpyruvate. ITP + Oxaloacetate <=> IDP + Phosphoenolpyruvate + CO2 (R00726, EC 4.1.1.32). Catalysed by phosphoenolpyruvate carboxykinase (GTP): APZ15_31380.
* 4-Coumarate <=> 4-Hydroxystyrene. 4-Coumarate <=> 4-Hydroxystyrene + CO2 (R02952, EC 4.1.1.102). Catalysed by flavin prenyltransferase: APZ15_06095.
* Feruloyl-CoA <=> 4-Hydroxy-3-methoxyphenyl-beta-hydroxypropanoyl-CoA. Feruloyl-CoA + H2O <=> 4-Hydroxy-3-methoxyphenyl-beta-hydroxypropanoyl-CoA (R05772, EC 4.1.2.61). Catalysed by feruloyl-CoA hydratase/lyase: APZ15_24560.
* 4-Hydroxy-3-methoxyphenyl-beta-hydroxypropanoyl-CoA <=> 4-Hydroxy-3-methoxy-benzaldehyde. 4-Hydroxy-3-methoxyphenyl-beta-hydroxypropanoyl-CoA <=> 4-Hydroxy-3-methoxy-benzaldehyde + Acetyl-CoA (R05773, EC 4.1.2.61). Catalysed by feruloyl-CoA hydratase/lyase: APZ15_24560.
* Sinapyl alcohol <=> Syringyl lignin (R03919, EC 1.11.1.21). Catalysed by catalase-peroxidase: APZ15_07215.
* Dopamine <=> 3,4-Dihydroxyphenylacetaldehyde. Dopamine + H2O + Oxygen <=> 3,4-Dihydroxyphenylacetaldehyde + Ammonia + Hydrogen peroxide (R04300, EC 1.4.3.4). Catalysed by monoamine oxidase: APZ15_24970, APZ15_25025.
* L-Tyrosine <=> 3,4-Dihydroxy-L-phenylalanine. L-Tyrosine + Oxygen <=> 3,4-Dihydroxy-L-phenylalanine + H2O (R00731, EC 1.14.18.1). Catalysed by tyrosinase: APZ15_36815.
* L-Tyrosine <=> 3-(4-Hydroxyphenyl)pyruvate. L-Tyrosine + 2-Oxoglutarate <=> 3-(4-Hydroxyphenyl)pyruvate + L-Glutamate (R00734, EC 2.6.1.57, 2.6.1.9). Catalysed by histidinol-phosphate aminotransferase: APZ15_01895, APZ15_05745, APZ15_34245; aromatic-amino-acid transaminase: APZ15_16370, APZ15_32055.
* Tyramine <=> Dopamine. Tyramine + Oxygen + NADH + H+ <=> Dopamine + NAD+ + H2O (R02383, EC 1.14.18.1). Catalysed by tyrosinase: APZ15_36815.
* Coniferyl alcohol <=> Guaiacyl lignin (R02596, EC 1.11.1.21). Catalysed by catalase-peroxidase: APZ15_07215.
* 4-Coumaryl alcohol <=> p-Hydroxyphenyl lignin (R04007, EC 1.11.1.21). Catalysed by catalase-peroxidase: APZ15_07215.
* Isopentenyl diphosphate + Geranyl diphosphate <=> 2-cis,6-trans-Farnesyl diphosphate. Geranyl diphosphate + Isopentenyl diphosphate <=> 2-cis,6-trans-Farnesyl diphosphate + Diphosphate (R08528, EC 2.5.1.68). Catalysed by short-chain Z-isoprenyl diphosphate synthase: APZ15_28620.
* Dimethylallyl diphosphate <=> tRNA containing 6-isopentenyladenosine. Dimethylallyl diphosphate + tRNA adenine <=> Diphosphate + tRNA containing 6-isopentenyladenosine (R01122, EC 2.5.1.75). Catalysed by tRNA dimethylallyltransferase: APZ15_07410.
* Dimethylallyl diphosphate <=> 1-Hydroxy-2-methyl-2-butenyl 4-diphosphate. Dimethylallyl diphosphate + 2 Oxidized ferredoxin + H2O <=> 1-Hydroxy-2-methyl-2-butenyl 4-diphosphate + 2 Reduced ferredoxin + 2 H+ (R08210, EC 1.17.7.4). Catalysed by 4-hydroxy-3-methylbut-2-en-1-yl diphosphate reductase: ispH, APZ15_24210.
* Menaquinone <=> Menaquinol. Menaquinone + H+ + NADH <=> Menaquinol + NAD+ (R02964, EC 1.6.5.2). Catalysed by NAD(P)H dehydrogenase (quinone): APZ15_07065, APZ15_20410; NAD(P)H dehydrogenase (quinone): APZ15_05130, APZ15_11115, APZ15_33580, APZ15_34080.
* Isochorismate <=> Salicylate. Isochorismate <=> Salicylate + Pyruvate (R06602, EC 4.2.99.21). Catalysed by isochorismate pyruvate lyase: APZ15_27890.
* Phylloquinol <=> Phylloquinone. Phylloquinone + NADH + H+ <=> Phylloquinol + NAD+ (R03816, EC 1.6.5.2). Catalysed by NAD(P)H dehydrogenase (quinone): APZ15_07065, APZ15_20410; NAD(P)H dehydrogenase (quinone): APZ15_05130, APZ15_11115, APZ15_33580, APZ15_34080.
* Diacetyl <=> (S)-Acetoin. Diacetyl + NADH + H+ <=> (S)-Acetoin + NAD+ (R09078, EC 1.1.1.304). Catalysed by meso-butanediol dehydrogenase / (S,S)-butanediol dehydrogenase / diacetyl reductase: APZ15_14155; meso-butanediol dehydrogenase / (S,S)-butanediol dehydrogenase / diacetyl reductase: APZ15_28985, APZ15_31370.
* L-Valine <=> 3-Methyl-2-oxobutanoic acid. L-Valine + Pyruvate <=> 3-Methyl-2-oxobutanoic acid + L-Alanine (R01215, EC 2.6.1.66). Catalysed by alanine-synthesizing transaminase: APZ15_14230.
* 2-Oxoglutarate <=> Succinyl-CoA. 2-Oxoglutarate + CoA + NAD+ <=> Succinyl-CoA + CO2 + NADH + H+ (R08549, EC 1.2.1.105). Catalysed by 2-oxoglutarate dehydrogenase E1 component: sucA (APZ15_11375); dihydrolipoyl dehydrogenase: APZ15_09900, APZ15_11385, APZ15_15915, APZ15_37905; 2-oxoglutarate dehydrogenase E2 component (dihydrolipoamide succinyltransferase): APZ15_11380.
* L-Glutamate <=> 2-Oxoglutarate. 2 L-Glutamate + NADP+ <=> L-Glutamine + 2-Oxoglutarate + NADPH + H+ (R00114, EC 1.4.1.13). Catalysed by glutamate synthase (NADPH) large chain: APZ15_05605; glutamate synthase (NADPH) small chain: gltD (APZ15_05610).
* L-Glutamate <=> L-Glutamyl 5-phosphate. ATP + L-Glutamate <=> ADP + L-Glutamyl 5-phosphate (R00239, EC 2.7.2.11). Catalysed by glutamate 5-kinase: APZ15_06490.
* L-Glutamate <=> N-Acetyl-L-glutamate. Acetyl-CoA + L-Glutamate <=> CoA + N-Acetyl-L-glutamate (R00259, EC 2.3.1.1). Catalysed by glutamate N-acetyltransferase / amino-acid N-acetyltransferase: argJ (APZ15_06420); amino-acid N-acetyltransferase: APZ15_16025.
* N-Acetyl-L-glutamate <=> N-Acetyl-L-glutamate 5-phosphate. ATP + N-Acetyl-L-glutamate <=> ADP + N-Acetyl-L-glutamate 5-phosphate (R02649, EC 2.7.2.8). Catalysed by acetylglutamate kinase: APZ15_03390, APZ15_21770.
* Uroporphyrinogen I <=> Coproporphyrinogen I. Uroporphyrinogen I <=> Coproporphyrinogen I + 4 CO2 (R04972, EC 4.1.1.37). Catalysed by uroporphyrinogen decarboxylase: APZ15_04480.
* Protoporphyrin <=> Magnesium protoporphyrin. ATP + Protoporphyrin + Magnesium cation + H2O <=> ADP + Orthophosphate + Magnesium protoporphyrin + 2 H+ (R03877, EC 6.6.1.1). Catalysed by magnesium chelatase subunit I: APZ15_12870.
* Heme <=> Heme O. Heme + H2O + trans,trans-Farnesyl diphosphate <=> Heme O + Diphosphate (R07411, EC 2.5.1.141). Catalysed by heme o synthase: APZ15_02070.
* Heme <=> Biliverdin-IX-delta. Heme + 3 Reduced acceptor + 3 Oxygen <=> Biliverdin-IX-delta + CO + Fe2+ + 3 Acceptor + 3 H2O (R11816, EC 1.14.99.58). Catalysed by heme oxygenase (biliverdin-IX-beta and delta-forming): APZ15_04965.
* 3-Phospho-D-glycerate <=> 3-Phospho-D-glyceroyl phosphate. ATP + 3-Phospho-D-glycerate <=> ADP + 3-Phospho-D-glyceroyl phosphate (R01512, EC 2.7.2.3). Catalysed by phosphoglycerate kinase: APZ15_01040.
* 3-Phospho-D-glycerate <=> 3-Phosphonooxypyruvate. 3-Phospho-D-glycerate + NAD+ <=> 3-Phosphonooxypyruvate + NADH + H+ (R01513, EC 1.1.1.95). Catalysed by D-3-phosphoglycerate dehydrogenase / 2-oxoglutarate reductase: APZ15_03585, APZ15_23490.
* L-Serine <=> Pyruvate. L-Serine <=> Pyruvate + Ammonia (R00220, EC 4.3.1.17, 4.3.1.19). Catalysed by L-serine dehydratase: APZ15_04650, APZ15_22365; threonine dehydratase: APZ15_01540, APZ15_14695, APZ15_38315; L-serine/L-threonine ammonia-lyase: APZ15_09995.
* L-Serine <=> O-Phospho-L-serine. O-Phospho-L-serine + H2O <=> L-Serine + Orthophosphate (R00582, EC 3.1.3.3). Catalysed by phosphoserine phosphatase: APZ15_13765.
* O-Phospho-L-serine <=> 3-Phosphonooxypyruvate. O-Phospho-L-serine + 2-Oxoglutarate <=> 3-Phosphonooxypyruvate + L-Glutamate (R04173, EC 2.6.1.52). Catalysed by phosphoserine aminotransferase: APZ15_08910.
* L-Cystathionine <=> L-Homocysteine. L-Cystathionine + H2O <=> L-Homocysteine + Ammonia + Pyruvate (R01286, EC 4.4.1.13). Catalysed by cysteine-S-conjugate beta-lyase: APZ15_13325, APZ15_13770, APZ15_22035; cysteine-S-conjugate beta-lyase: APZ15_37975.
* L-Homocysteine <=> L-Methionine. 5-Methyltetrahydrofolate + L-Homocysteine <=> Tetrahydrofolate + L-Methionine (R00946, EC 2.1.1.13). Catalysed by 5-methyltetrahydrofolate--homocysteine methyltransferase: APZ15_02460, APZ15_02465.
* 2-(2'-Methylthio)ethylmalic acid <=> 3-(2'-Methylthio)ethylmalic acid (R08620, EC 4.2.1.170). Catalysed by 3-isopropylmalate/(R)-2-methylmalate dehydratase large subunit: APZ15_19515.
* 2-Oxo-5-methylthiopentanoic acid <=> Homomethionine. 2-Oxo-5-methylthiopentanoic acid + L-Amino acid <=> Homomethionine + 2-Oxo acid (R08622, EC 2.6.1.-). Catalysed by branched-chain amino acid aminotransferase: APZ15_01055.
* L-Homocysteine <=> L-Methionine. 5-Methyltetrahydropteroyltri-L-glutamate + L-Homocysteine <=> Tetrahydropteroyltri-L-glutamate + L-Methionine (R04405, EC 2.1.1.14). Catalysed by 5-methyltetrahydropteroyltriglutamate--homocysteine methyltransferase: APZ15_22950.
* D-Glycerate <=> 2-Phospho-D-glycerate. D-Glycerate + ATP <=> 2-Phospho-D-glycerate + ADP (R08572, EC 2.7.1.165). Catalysed by glycerate 2-kinase: APZ15_14585.
* 2-Phospho-D-glycerate <=> Phosphoenolpyruvate. 2-Phospho-D-glycerate <=> Phosphoenolpyruvate + H2O (R00658, EC 4.2.1.11). Catalysed by enolase 1/2/3: eno (APZ15_15780).
* 2-Phospho-D-glycerate <=> 3-Phospho-D-glycerate (R01518, EC 5.4.2.11). Catalysed by 2,3-bisphosphoglycerate-dependent phosphoglycerate mutase: gpmA (APZ15_02165); 2,3-bisphosphoglycerate-dependent phosphoglycerate mutase: APZ15_07000.
* Ammonia <=> L-Glutamine. L-Glutamine + H2O <=> L-Glutamate + Ammonia (R00256, EC 6.3.5.5). Catalysed by carbamoyl-phosphate synthase large subunit: carB; carbamoyl-phosphate synthase small subunit: APZ15_10155.
* L-Proline <=> (S)-1-Pyrroline-5-carboxylate. L-Proline + NAD+ <=> (S)-1-Pyrroline-5-carboxylate + NADH + H+ (R01248, EC 1.5.1.2). Catalysed by pyrroline-5-carboxylate reductase: APZ15_07235.
* L-Proline <=> (S)-1-Pyrroline-5-carboxylate. L-Proline + NADP+ <=> (S)-1-Pyrroline-5-carboxylate + NADPH + H+ (R01251, EC 1.5.1.2). Catalysed by pyrroline-5-carboxylate reductase: APZ15_07235.
* L-Proline <=> (S)-1-Pyrroline-5-carboxylate. L-Proline + Quinone <=> (S)-1-Pyrroline-5-carboxylate + Hydroquinone (R01253, EC 1.5.5.2). Catalysed by RHH-type transcriptional regulator, proline utilization regulon repressor / proline dehydrogenase / delta 1-pyrroline-5-carboxylate dehydrogenase: putA (APZ15_04490).
* ATP + Glycerol <=> ADP + sn-Glycerol 3-phosphate (R00847, EC 2.7.1.30). Catalysed by glycerol kinase: glpK (APZ15_01290), APZ15_19200.
* Links 1-Acylglycerol and Glycerol. 1-Acylglycerol + H2O <=> Glycerol + Fatty acid (R01351, EC 3.1.1.23). Catalysed by acylglycerol lipase: APZ15_08990.
* Links D-Glyceraldehyde and D-Glycerate. D-Glyceraldehyde + NAD+ + H2O <=> D-Glycerate + NADH + H+ (R01752, EC 1.2.1.3). Catalysed by aldehyde dehydrogenase (NAD+): APZ15_13655, APZ15_17385, APZ15_23675, APZ15_27040, APZ15_33755, APZ15_34880, APZ15_38300.
* Links Triacylglycerol and 1,2-Diacyl-sn-glycerol. Triacylglycerol + H2O <=> 1,2-Diacyl-sn-glycerol + Fatty acid (R02250, EC 3.1.1.3). Catalysed by triacylglycerol lipase: APZ15_19705, APZ15_35145.
* CDP-diacylglycerol <=> Phosphatidylserine. CDP-diacylglycerol + L-Serine <=> CMP + Phosphatidylserine (R01800, EC 2.7.8.8). Catalysed by CDP-diacylglycerol---serine O-phosphatidyltransferase: APZ15_16640.
* Phosphatidylserine <=> Phosphatidylethanolamine. Phosphatidylserine <=> Phosphatidylethanolamine + CO2 (R02055, EC 4.1.1.65). Catalysed by phosphatidylserine decarboxylase: APZ15_16645.
* Phosphatidate <=> CDP-diacylglycerol. CTP + Phosphatidate <=> Diphosphate + CDP-diacylglycerol (R01799, EC 2.7.7.41). Catalysed by phosphatidate cytidylyltransferase: APZ15_10695, APZ15_15040.
* Phosphatidate <=> 1-Acyl-sn-glycerol 3-phosphate. Phosphatidate + CoA <=> 1-Acyl-sn-glycerol 3-phosphate + Acyl-CoA (R02241, EC 2.3.1.51). Catalysed by 1-acyl-sn-glycerol-3-phosphate acyltransferase: APZ15_01380, APZ15_08050.
* Phosphatidylcholine <=> 1,2-Diacyl-sn-glycerol. Phosphatidylcholine + H2O <=> 1,2-Diacyl-sn-glycerol + Choline phosphate (R01312, EC 3.1.4.3). Catalysed by phospholipase C: APZ15_02685, APZ15_03735, APZ15_09550, APZ15_22645, APZ15_24120, APZ15_26675, APZ15_31135, APZ15_32075.
* 1,2-Diacyl-sn-glycerol <=> Phosphatidate. ATP + 1,2-Diacyl-sn-glycerol <=> ADP + Phosphatidate (R02240, EC 2.7.1.107). Catalysed by diacylglycerol kinase (ATP): APZ15_16695.
* Phosphatidylethanolamine <=> 1,2-Diacyl-sn-glycerol. Phosphatidylethanolamine + H2O <=> 1,2-Diacyl-sn-glycerol + Ethanolamine phosphate (R02052, EC 3.1.4.3). Catalysed by phospholipase C: APZ15_02685, APZ15_03735, APZ15_09550, APZ15_22645, APZ15_24120, APZ15_26675, APZ15_31135, APZ15_32075.
* Phosphatidylethanolamine <=> Phosphatidyl-N-methylethanolamine. S-Adenosyl-L-methionine + Phosphatidylethanolamine <=> S-Adenosyl-L-homocysteine + Phosphatidyl-N-methylethanolamine (R02056, EC 2.1.1.17). Catalysed by phosphatidylethanolamine/phosphatidyl-N-methylethanolamine N-methyltransferase: APZ15_26410.
